One subsystem of Model Exported from COBRA Toolbox (emilpaulitz/PCM), a genome-scale metabolic model of an organism or community that the file does not name: 22 reactions and 8 genes.

1. succinate:quinone oxidoreductase, EC 1.3.5.1
   Succinate + Quinone + 0.446876 prot_standard -> 2 H+, proton + Hydroquinone + Fumarate  (chloroplast)
   KEGG R02164; MetaNetX MNXR107340
   Note: Imported from aragem model, gpr from Uniprot

2. pyruvate:pyruvate acetaldehydetransferase (decarboxylating);, EC 2.2.1.6
   2 Pyruvate + H+, proton + 1.04329 prot_G00801 -> 2-Acetolactate + CO2, carbon dioxide  (chloroplast)
   Genes: ATKyr_1_3G43920
   Rhea 25249, 25250; KEGG R00006; MetaNetX MNXR146819

3. acetaldehyde:NAD+ oxidoreductase (CoA-acetylating) (reversible), EC 1.2.1.10
   NADH + [FA0705] CoA 2:0 [Acetyl coenzyme A] + H+, proton + 0.446876 prot_standard -> Acetaldehyde + CoA + NAD+  (chloroplast)
   Rhea 23288, 23289; KEGG R00228; MetaNetX MNXR190509
   Note: Imported from aragem model, gpr from Uniprot

4. acetaldehyde:NAD+ oxidoreductase (CoA-acetylating), EC 1.2.1.10
   Acetaldehyde + CoA + NAD+ + 0.446876 prot_standard -> NADH + [FA0705] CoA 2:0 [Acetyl coenzyme A] + H+, proton  (chloroplast)
   Rhea 23288, 23289; KEGG R00228; MetaNetX MNXR190509
   Note: Imported from aragem model, gpr from Uniprot

5. acetyl-CoA:3-methyl-2-oxobutanoate C-acetyltransferase (thioester-hydrolysing, carboxymethyl-forming);, EC 2.3.3.13
   H2O, water + [FA0705] CoA 2:0 [Acetyl coenzyme A] + 3-Methyl-2-oxobutanoate + 0.0353574 prot_G00221 -> H+, proton + alpha-Isopropylmalate + CoA  (chloroplast)
   Genes: ATKyr_1_1G27210
   Rhea 21524, 21525; KEGG R01213; MetaNetX MNXR188277

6. (S)-malate:NADP+ oxidoreductase (reversible), EC 1.1.1.82
   NADPH + Oxaloacetate + H+, proton + 0.00736568 prot_G01401 -> NADP+ + Malate  (chloroplast)
   Genes: ATKyr_1_5G57140
   Rhea 10824, 10825; KEGG R00343; MetaNetX MNXR101444

7. (S)-malate:NAD+ oxidoreductase (decarboxylating), EC 1.1.1.38, 1.1.1.39
   Malate + NAD+ + 0.446876 prot_standard -> NADH + Pyruvate + CO2, carbon dioxide  (chloroplast)
   Rhea 12653, 12654; KEGG R00214; MetaNetX MNXR101446
   Note: Imported from aragem model, gpr from Uniprot

8. ATP:pyruvate,water phosphotransferase, EC 2.7.9.2
   H2O, water + Adenosine 5-triphosphate + Pyruvate + 0.446876 prot_standard -> Adenosine 5-monophosphate + Orthophosphate + Phosphoenolpyruvate + 2 H+, proton  (chloroplast)
   Rhea 11364, 11365; KEGG R00199; MetaNetX MNXR103140
   Note: Evidence and GPR from Uniprot or BRENDA

9. phosphate:oxaloacetate carboxy-lyase (adding phosphate;phosphoenolpyruvate-forming), EC 4.1.1.31
   Orthophosphate + Oxaloacetate + H+, proton + 0.446876 prot_standard -> H2O, water + Phosphoenolpyruvate + CO2, carbon dioxide  (chloroplast)
   KEGG R00345; MetaNetX MNXR103096
   Note: Imported from aragem model, gpr from Uniprot

10. pyruvaldehyde:NAD+ oxidoreductase;, EC 1.2.1.22, 1.2.1.23
   H2O, water + Methylglyoxal + NAD+ + 0.446876 prot_standard -> NADH + Pyruvate + 2 H+, proton  (chloroplast)
   Rhea 52004, 52005; KEGG R00203; MetaNetX MNXR106430
   Note: Evidence and GPR from Uniprot or BRENDA

11. pyruvate:carbon-dioxide ligase (ADP-forming), EC 6.4.1.1
   Adenosine 5-triphosphate + Pyruvate + Bicarbonate + 0.446876 prot_standard -> Adenosine 5-diphosphate + Orthophosphate + Oxaloacetate + H+, proton  (chloroplast)
   Rhea 20844, 20845; KEGG R00344; MetaNetX MNXR102391
   Note: Evidence and GPR from Uniprot or BRENDA

12. (R)-S-Lactoylglutathione methylglyoxal-lyase (isomerizing) (reversible), EC 4.4.1.5
   Glutathione + H+, proton + Methylglyoxal + 0.00597787 prot_Q8W593 -> (R)-S-Lactoylglutathione  (chloroplast)
   Genes: At1g67280
   Rhea 19069, 19070; KEGG R02530; MetaNetX MNXR100355

13. (R)-S-Lactoylglutathione methylglyoxal-lyase (isomerizing), EC 4.4.1.5
   (R)-S-Lactoylglutathione + 0.153322 prot_Q8W593 -> Glutathione + H+, proton + Methylglyoxal  (chloroplast)
   Genes: At1g67280
   Rhea 19069, 19070; KEGG R02530; MetaNetX MNXR100355

14. 2-oxopropanal:NADP+ oxidoreductase, EC 1.2.1.49
   H2O, water + NADP+ + Methylglyoxal + 0.446876 prot_standard -> NADPH + Pyruvate + 2 H+, proton  (chloroplast)
   KEGG R00205; MetaNetX MNXR95787
   Note: Evidence and GPR from Uniprot or BRENDA

15. acetaldehyde:NAD+ oxidoreductase, EC 1.2.1.3, 1.2.1.5
   H2O, water + Acetaldehyde + NAD+ + 0.0696447 prot_Q8W033 -> Acetate + NADH + 2 H+, proton  (chloroplast)
   Genes: At4g34240
   Rhea 25294, 25295; KEGG R00710; MetaNetX MNXR95749
   Note: Imported from aragem model, gpr from Uniprot

16. acetaldehyde:NADP+ oxidoreductase, EC 1.2.1.4, 1.2.1.5
   H2O, water + NADP+ + Acetaldehyde + 0.446876 prot_standard -> Acetate + NADPH + 2 H+, proton  (chloroplast)
   Rhea 25298, 25299; KEGG R00711; MetaNetX MNXR95750
   Note: Imported from aragem model, gpr from Uniprot

17. (S)-malate hydro-lyase (fumarate-forming) (reversible), EC 4.2.1.2
   H2O, water + Fumarate + 0.446876 prot_standard -> Malate  (chloroplast)
   Rhea 12460, 12461; KEGG R01082; MetaNetX MNXR99705
   Note: Imported from aragem model, gpr from Uniprot

18. (S)-malate:NADP+ oxidoreductase, EC 1.1.1.82
   NADP+ + Malate + 0.00736568 prot_G01401 -> NADPH + Oxaloacetate + H+, proton  (chloroplast)
   Genes: ATKyr_1_5G57140
   Rhea 10824, 10825; KEGG R00343; MetaNetX MNXR101444

19. (S)-malate hydro-lyase (fumarate-forming), EC 4.2.1.2
   Malate + 0.446876 prot_standard -> H2O, water + Fumarate  (chloroplast)
   Rhea 12460, 12461; KEGG R01082; MetaNetX MNXR99705
   Note: Imported from aragem model, gpr from Uniprot

20. acetyl-CoA:3-methyl-2-oxobutanoate C-acetyltransferase (thioester-hydrolysing, carboxymethyl-forming);, EC 2.3.3.13
   H2O, water + [FA0705] CoA 2:0 [Acetyl coenzyme A] + 3-Methyl-2-oxobutanoate + 0.0480123 prot_G00266 -> H+, proton + alpha-Isopropylmalate + CoA  (chloroplast)
   Genes: ATKyr_1_1G66380
   Rhea 21524, 21525; KEGG R01213; MetaNetX MNXR188277

21. acetyl-CoA:3-methyl-2-oxobutanoate C-acetyltransferase (thioester-hydrolysing, carboxymethyl-forming);, EC 2.3.3.13
   H2O, water + [FA0705] CoA 2:0 [Acetyl coenzyme A] + 3-Methyl-2-oxobutanoate + 0.0283778 prot_G01542 -> H+, proton + alpha-Isopropylmalate + CoA  (chloroplast)
   Genes: ATKyr_1_5G29780
   Rhea 21524, 21525; KEGG R01213; MetaNetX MNXR188277

22. acetyl-CoA:3-methyl-2-oxobutanoate C-acetyltransferase (thioester-hydrolysing, carboxymethyl-forming);, EC 2.3.3.13
   H2O, water + [FA0705] CoA 2:0 [Acetyl coenzyme A] + 3-Methyl-2-oxobutanoate + 0.0284438 prot_G01529 -> H+, proton + alpha-Isopropylmalate + CoA  (chloroplast)
   Genes: ATKyr_1_5G29790
   Rhea 21524, 21525; KEGG R01213; MetaNetX MNXR188277

Subsystem: Pyruvate metabolism